# Cardiolipin Biosynthesis CL(18:1(9Z)/20:0/20:3(8Z,11Z,14Z)/20:3(8Z,11Z,14Z)) (SMP0084987, PW086005)

Organism: Caenorhabditis elegans
Category: Metabolic

## Summary
Cardiolipin (CL) is an important component of the inner mitochondrial membrane where it constitutes about 20% of the total lipid composition. It is essential for the optimal function of numerous enzymes that are involved in mitochondrial energy metabolism (Wikipedia). Cardiolipin biosynthesis occurs mainly in the mitochondria, but there also exists an alternative synthesis route for CDP-diacylglycerol that takes place in the endoplasmic reticulum. This second route may supplement this pathway. All membrane-localized enzymes are coloured dark green in the image. First, dihydroxyacetone phosphate (or glycerone phosphate) from glycolysis is used by the cytosolic enzyme glycerol-3-phosphate dehydrogenase [NAD(+)] to synthesize sn-glycerol 3-phosphate. Second, the mitochondrial outer membrane enzyme glycerol-3-phosphate acyltransferase esterifies an acyl-group to the sn-1 position of sn-glycerol 3-phosphate to form 1-acyl-sn-glycerol 3-phosphate (lysophosphatidic acid or LPA). Third, the enzyme 1-acyl-sn-glycerol-3-phosphate acyltransferase converts LPA into phosphatidic acid (PA or 1,2-diacyl-sn-glycerol 3-phosphate) by esterifying an acyl-group to the sn-2 position of the glycerol backbone. PA is then transferred to the inner mitochondrial membrane to continue cardiolipin synthesis. Fourth, magnesium-dependent phosphatidate cytidylyltransferase catalyzes the conversion of PA into CDP-diacylglycerol. Fifth, CDP-diacylglycerol--glycerol-3-phosphate 3-phosphatidyltransferase synthesizes phosphatidylglycerophosphate (PGP). Sixth, phosphatidylglycerophosphatase and protein-tyrosine phosphatase dephosphorylates PGP to form phosphatidylglycerol (PG). Last, cardiolipin synthase catalyzes the synthesis of cardiolipin by transferring a phosphatidyl group from a second CDP-diacylglycerol to PG.

## Steps
1. NADH + Dihydroxyacetone phosphate + Hydrogen Ion => NAD + Glycerol 3-phosphate; catalyst: Glycerol-3-phosphate dehydrogenase [NAD(+)], cytoplasmic (gpdh-2)
2. Oleoyl-CoA + Glycerol 3-phosphate => Coenzyme A + LPA(18:1(9Z)/0:0); catalyst: Probable glycerol-3-phosphate acyltransferase, mitochondrial (acl-6)
3. Eicosanoyl-CoA + LPA(18:1(9Z)/0:0) => Coenzyme A + PA(18:1(9Z)/20:0); catalyst: Putative 1-acyl-sn-glycerol-3-phosphate acyltransferase acl-1 (acl-1)
4. Transport: PA(18:1(9Z)/20:0) [Mitochondrial Outer Membrane] => PA(18:1(9Z)/20:0) [Mitochondrial Inner Membrane]
5. Cytidine triphosphate + PA(18:1(9Z)/20:0) => CDP-DG(18:1(9Z)/20:0) + Pyrophosphate; catalyst: Phosphatidate cytidylyltransferase (cdgs-1); EC 2.7.7.41
6. CDP-DG(18:1(9Z)/20:0) + Glycerol 3-phosphate => Cytidine monophosphate + PGP(18:1(9Z)/20:0); catalyst: CDP-diacylglycerol--glycerol-3-phosphate 3-phosphatidyltransferase (pgs-1); EC 2.7.8.5
7. Water + PGP(18:1(9Z)/20:0) => PG(18:1(9Z)/20:0) + Phosphate; catalyst: Uncharacterized protein (F13D11.3)
8. PG(18:1(9Z)/20:0) + CDP-DG(20:3(8Z,11Z,14Z)/20:3(8Z,11Z,14Z)) => Cytidine monophosphate + CL(18:1(9Z)/20:0/20:3(8Z,11Z,14Z)/20:3(8Z,11Z,14Z)); catalyst: Probable cardiolipin synthase (CMP-forming) (crls-1)

## Linked pathways
Glycolysis via Dihydroxyacetone phosphate

## Proteins
Probable glycerol-3-phosphate dehydrogenase 2 (gpdh-2, P34517); Probable cardiolipin synthase (CMP-forming) (crls-1, O01916); Uncharacterized protein (F13D11.3, Q19388); CDP-diacylglycerol--glycerol-3-phosphate 3-phosphatidyltransferase (pgs-1, Q9BL79); Phosphatidate cytidylyltransferase (cdgs-1, P53439); Putative 1-acyl-sn-glycerol-3-phosphate acyltransferase acl-1 (acl-1, Q93841); Probable glycerol-3-phosphate acyltransferase, mitochondrial (acl-6, Q22949)

## Metabolites
CDP-DG(18:1(9Z)/20:0); CDP-DG(20:3(8Z,11Z,14Z)/20:3(8Z,11Z,14Z)); CL(18:1(9Z)/20:0/20:3(8Z,11Z,14Z)/20:3(8Z,11Z,14Z)); Coenzyme A; Cytidine monophosphate; Cytidine triphosphate; Dihydroxyacetone phosphate; Eicosanoyl-CoA; Glycerol 3-phosphate; Hydrogen Ion; LPA(18:1(9Z)/0:0); NAD; NADH; Oleoyl-CoA; PA(18:1(9Z)/20:0); PG(18:1(9Z)/20:0); PGP(18:1(9Z)/20:0); Phosphate; Pyrophosphate; Water

## References
PMID 22409430, PMID 28978773, PMID 26121959